A KEGG organism pathway
Organism: Aggregatibacter actinomycetemcomitans HK1651 (Prokaryotes > Bacteria > other Gammaproteobacteria > Aggregatibacter)
Genes are placed on KEGG's reference pathway by orthology. The organism may not use every step.

Reaction sequence 1 (genes listed for only part of it)
1) GTP => Formamidopyrimidine nucleoside triphosphate. GTP + H2O <=> Formamidopyrimidine nucleoside triphosphate (R00428, EC 3.5.4.16). Catalysed by GTP cyclohydrolase IA: CF65_01663.
2) Formamidopyrimidine nucleoside triphosphate => 2,5-Diaminopyrimidine nucleoside triphosphate. Formamidopyrimidine nucleoside triphosphate + H2O <=> 2,5-Diaminopyrimidine nucleoside triphosphate + Formate (R05046, EC 3.5.4.16). Catalysed by GTP cyclohydrolase IA: CF65_01663.
3) 2,5-Diaminopyrimidine nucleoside triphosphate <=> 2,5-Diamino-6-(5'-triphosphoryl-3',4'-trihydroxy-2'-oxopentyl)-amino-4-oxopyrimidine (R05048, EC 3.5.4.16). Catalysed by GTP cyclohydrolase IA: CF65_01663.
4) 2,5-Diamino-6-(5'-triphosphoryl-3',4'-trihydroxy-2'-oxopentyl)-amino-4-oxopyrimidine => 7,8-Dihydroneopterin 3'-triphosphate. 7,8-Dihydroneopterin 3'-triphosphate + H2O <=> 2,5-Diamino-6-(5'-triphosphoryl-3',4'-trihydroxy-2'-oxopentyl)-amino-4-oxopyrimidine (R04639, EC 3.5.4.16). Catalysed by GTP cyclohydrolase IA: CF65_01663.
5) 7,8-Dihydroneopterin 3'-triphosphate => Dihydroneopterin phosphate. 7,8-Dihydroneopterin 3'-triphosphate + H2O <=> Dihydroneopterin phosphate + Diphosphate (R04638, EC 3.6.1.67). Catalysed by dihydroneopterin triphosphate diphosphatase: CF65_02850.
6) Dihydroneopterin phosphate => 7,8-Dihydroneopterin. Reaction R04621. No gene is listed for this step.
7) 7,8-Dihydroneopterin => 6-(Hydroxymethyl)-7,8-dihydropterin. 7,8-Dihydroneopterin <=> Glycolaldehyde + 6-(Hydroxymethyl)-7,8-dihydropterin (R03504, EC 4.1.2.25). Catalysed by 7,8-dihydroneopterin aldolase/epimerase/oxygenase: CF65_00076.
8) 6-(Hydroxymethyl)-7,8-dihydropterin => 6-Hydroxymethyl-7,8-dihydropterin diphosphate. ATP + 6-(Hydroxymethyl)-7,8-dihydropterin <=> AMP + 6-Hydroxymethyl-7,8-dihydropterin diphosphate (R03503, EC 2.7.6.3). Catalysed by 2-amino-4-hydroxy-6-hydroxymethyldihydropteridine diphosphokinase: CF65_01966.
9) From the product of step 7: 6-(Hydroxymethyl)-7,8-dihydropterin => Dihydropteroate. 6-(Hydroxymethyl)-7,8-dihydropterin + 4-Aminobenzoate <=> Dihydropteroate + H2O (R03066, EC 2.5.1.15). Catalysed by dihydropteroate synthase: CF65_00635.
10) From the product of step 8: 6-Hydroxymethyl-7,8-dihydropterin diphosphate => Dihydropteroate. 6-Hydroxymethyl-7,8-dihydropterin diphosphate + 4-Aminobenzoate <=> Diphosphate + Dihydropteroate (R03067, EC 2.5.1.15). Catalysed by dihydropteroate synthase: CF65_00635.
11) Dihydropteroate => Dihydrofolate. ATP + Dihydropteroate + L-Glutamate <=> ADP + Orthophosphate + Dihydrofolate (R02237, EC 6.3.2.12, 6.3.2.17). Catalysed by dihydrofolate synthase / folylpolyglutamate synthase: CF65_02056.
12) Dihydrofolate <=> Tetrahydrofolate. Tetrahydrofolate + NAD+ <=> Dihydrofolate + NADH + H+ (R00936, EC 1.5.1.3). Catalysed by dihydrofolate reductase: CF65_00292. Alternatively: Tetrahydrofolate + NADP+ <=> Dihydrofolate + NADPH + H+ (R00939, EC 1.5.1.3). Catalysed by dihydrofolate reductase: CF65_00292.

Reaction sequence 2
1) GTP => Formamidopyrimidine nucleoside triphosphate. Reaction R00428 (CF65_01663), as in step 1 of reaction sequence 1.
2) Formamidopyrimidine nucleoside triphosphate => 2,5-Diaminopyrimidine nucleoside triphosphate. Reaction R05046 (CF65_01663), as in step 2 of reaction sequence 1.
3) 2,5-Diaminopyrimidine nucleoside triphosphate => 2,5-Diamino-6-(5'-triphosphoryl-3',4'-trihydroxy-2'-oxopentyl)-amino-4-oxopyrimidine. Reaction R05048 (CF65_01663), as in step 3 of reaction sequence 1.
4) 2,5-Diamino-6-(5'-triphosphoryl-3',4'-trihydroxy-2'-oxopentyl)-amino-4-oxopyrimidine => 7,8-Dihydroneopterin 3'-triphosphate. Reaction R04639 (CF65_01663), as in step 4 of reaction sequence 1.
5) 7,8-Dihydroneopterin 3'-triphosphate => 6-Carboxy-5,6,7,8-tetrahydropterin. 7,8-Dihydroneopterin 3'-triphosphate + H2O <=> 6-Carboxy-5,6,7,8-tetrahydropterin + Acetaldehyde + Triphosphate (R09959, EC 4.1.2.50). Catalysed by 6-pyruvoyltetrahydropterin/6-carboxytetrahydropterin synthase: CF65_01741.
6) 6-Carboxy-5,6,7,8-tetrahydropterin => 7-Carboxy-7-carbaguanine. 6-Carboxy-5,6,7,8-tetrahydropterin <=> 7-Carboxy-7-carbaguanine + Ammonia (R10002, EC 4.3.99.3). Catalysed by 7-carboxy-7-deazaguanine synthase: CF65_01740.
7) 7-Carboxy-7-carbaguanine => 7-Cyano-7-carbaguanine. 2 ATP + Ammonia + 7-Carboxy-7-carbaguanine <=> 2 AMP + 2 Diphosphate + 7-Cyano-7-carbaguanine (R09978, EC 6.3.4.20). Catalysed by 7-cyano-7-deazaguanine synthase: CF65_00812.
8) 7-Cyano-7-carbaguanine => 7-Aminomethyl-7-carbaguanine. 7-Aminomethyl-7-carbaguanine + 2 NADP+ <=> 7-Cyano-7-carbaguanine + 2 NADPH + 2 H+ (R07605, EC 1.7.1.13). Catalysed by 7-cyano-7-deazaguanine reductase: CF65_02280.

Reaction sequence 3
1) GTP => (8S)-3',8-Cyclo-7,8-dihydroguanosine 5'-triphosphate. GTP + S-Adenosyl-L-methionine + Reduced acceptor <=> (8S)-3',8-Cyclo-7,8-dihydroguanosine 5'-triphosphate + 5'-Deoxyadenosine + L-Methionine + Acceptor (R09394, EC 4.1.99.22). Catalysed by GTP 3',8-cyclase: CF65_02242.
2) (8S)-3',8-Cyclo-7,8-dihydroguanosine 5'-triphosphate => Precursor Z. (8S)-3',8-Cyclo-7,8-dihydroguanosine 5'-triphosphate + H2O <=> Precursor Z + Diphosphate (R11372, EC 4.6.1.17). Catalysed by cyclic pyranopterin monophosphate synthase: CF65_02241.
3) Precursor Z => Molybdopterin. Precursor Z + 2 Thiocarboxy-[sulfur-carrier protein] <=> Molybdopterin + 2 Sulfur-carrier protein (R09395, EC 2.8.1.12). Catalysed by molybdopterin synthase catalytic subunit: CF65_02237.
4) Molybdopterin => Adenylated molybdopterin. ATP + Molybdopterin <=> Diphosphate + Adenylated molybdopterin (R09726, EC 2.7.7.75). Catalysed by molybdopterin adenylyltransferase: CF65_00618.
5) Adenylated molybdopterin => Molybdoenzyme molybdenum cofactor. Adenylated molybdopterin + Molybdate <=> Molybdoenzyme molybdenum cofactor + AMP + H2O (R09735, EC 2.10.1.1). Catalysed by molybdopterin molybdotransferase: CF65_01662.

Further reactions
* GTP => 2,5-Diamino-6-(5-phospho-D-ribosylamino)pyrimidin-4(3H)-one. GTP + 4 H2O <=> Formate + 2,5-Diamino-6-(5-phospho-D-ribosylamino)pyrimidin-4(3H)-one + 2 Orthophosphate (R00425, EC 3.5.4.25). Catalysed by GTP cyclohydrolase II: CF65_02619.
* 7,8-Dihydroneopterin 3'-triphosphate => 6-Pyruvoyltetrahydropterin. 7,8-Dihydroneopterin 3'-triphosphate <=> 6-Pyruvoyltetrahydropterin + Triphosphate (R04286, EC 4.2.3.12). Catalysed by 6-pyruvoyltetrahydropterin/6-carboxytetrahydropterin synthase: CF65_01741.
* 7,8-Dihydroneopterin => 7,8-Dihydroxanthopterin. 7,8-Dihydroneopterin + Oxygen <=> 7,8-Dihydroxanthopterin + Formate + Glycolaldehyde (R11037, EC 1.13.11.81). Catalysed by 7,8-dihydroneopterin aldolase/epimerase/oxygenase: CF65_00076.
* 7,8-Dihydroneopterin <=> 7,8-Dihydromonapterin (R11073, EC 5.1.99.8). Catalysed by 7,8-dihydroneopterin aldolase/epimerase/oxygenase: CF65_00076.
* Dihydrofolate <=> Folate. Dihydrofolate + NAD+ <=> Folate + NADH + H+ (R02235, EC 1.5.1.3). Catalysed by dihydrofolate reductase: CF65_00292.
* Folate => Tetrahydrofolate. Tetrahydrofolate + 2 NAD+ <=> Folate + 2 NADH + 2 H+ (R00937, EC 1.5.1.3). Catalysed by dihydrofolate reductase: CF65_00292.
* Tetrahydrofolate <=> THF-L-glutamate. ATP + Tetrahydrofolate + L-Glutamate <=> ADP + Orthophosphate + THF-L-glutamate (R00942, EC 6.3.2.17). Catalysed by dihydrofolate synthase / folylpolyglutamate synthase: CF65_02056.
* Folate => Tetrahydrofolate. Tetrahydrofolate + 2 NADP+ <=> Folate + 2 NADPH + 2 H+ (R00940, EC 1.5.1.3). Catalysed by dihydrofolate reductase: CF65_00292.
* Dihydrofolate <=> Folate. Dihydrofolate + NADP+ <=> Folate + NADPH + H+ (R02236, EC 1.5.1.3). Catalysed by dihydrofolate reductase: CF65_00292.
* 7,8-Dihydrobiopterin => Tetrahydrobiopterin. Tetrahydrobiopterin + NADP+ <=> 7,8-Dihydrobiopterin + NADPH + H+ (R11765, EC 1.5.1.3). Catalysed by dihydrofolate reductase: CF65_00292.
* Molybdoenzyme molybdenum cofactor => Guanylyl molybdenum cofactor. Molybdoenzyme molybdenum cofactor + GTP <=> Guanylyl molybdenum cofactor + Diphosphate (R11581, EC 2.7.7.77). Catalysed by molybdenum cofactor guanylyltransferase: CF65_00329.
* Chorismate => 4-Amino-4-deoxychorismate. Chorismate + L-Glutamine <=> 4-Amino-4-deoxychorismate + L-Glutamate (R01716, EC 2.6.1.85). Catalysed by para-aminobenzoate synthetase component II: CF65_01611; para-aminobenzoate synthetase component I: CF65_01609.
* 4-Amino-4-deoxychorismate => 4-Aminobenzoate. 4-Amino-4-deoxychorismate <=> 4-Aminobenzoate + Pyruvate (R05553, EC 4.1.3.38). Catalysed by 4-amino-4-deoxychorismate lyase: CF65_01608.
* THF-polyglutamate <=> THF-polyglutamate. ATP + THF-polyglutamate(n) + L-Glutamate <=> ADP + Orthophosphate + THF-polyglutamate(n+1) (R04241, EC 6.3.2.17). Catalysed by dihydrofolate synthase / folylpolyglutamate synthase: CF65_02056.

The pathway described above: Folate biosynthesis - Aggregatibacter actinomycetemcomitans HK1651
KEGG pathway aah00790
Class: Metabolism > Metabolism of cofactors and vitamins

Modules complete in this genome
* Tetrahydrofolate biosynthesis, GTP => THF (M00126)
* Molybdenum cofactor biosynthesis, GTP => molybdenum cofactor (M00880)
* PreQ1 biosynthesis, GTP => 7-Aminomethyl-7-deazaguanine (M00988)
